Cysteine Biosynthesis (SMP0390368)

Organism: Escherichia coli (strain K12 / MC4100 / BW2952)
Category: Metabolite Pathway / Metabolic
Propagated by homology from SMP0000821

Summary
The pathway of cysteine biosynthesis is a two-step conversion starting from L-serine and yielding L-cysteine. L-serine biosynthesis is shown for context. L-cysteine can also be synthesized from sulfate derivatives. The process through L-serine involves a serine acetyltransferase that produces a O-acetylserine which reacts together with hydrogen sulfide through a cysteine synthase complex in order to produce L-cysteine and acetic acid. Hydrogen sulfide is produced from a sulfate. Sulfate reacts with sulfate adenylyltransferase to produce adenosine phosphosulfate. This compound in turn is phosphorylated through a adenylyl-sulfate kinase into a phosphoadenosine phosphosulfate which in turn reacts with a phosphoadenosine phosphosulfate reductase to produce a sulfite. The sulfite reacts with a sulfite reductase to produce the hydrogen sulfide. This pathway shows the second step of cysteine biosynthesis (at genetic level). Both cysteine synthase isozymes undergo the positive control by the cysteine-responsive transcription factor CysB. Only cysteine synthase A (CysK) forms a complex with serine acetyltransferase and it is the only cysteine synthase that is required for cell viability with cysteine-free medium. Cysteine synthases may also work as the sulfur scavenging systemfor sulfur starvation by taking sulfur off of L-cysteine.